Transport, Inner Membrane in Shigella flexneri 2a (genome 42897.100) (part 2 of 2)
Subsystem of BiGGr 42897_100, a genome-scale metabolic model of Shigella flexneri 2a (genome 42897.100). It holds 301 reactions and 239 genes.
The model file names no subsystems; reactions are grouped by the subsystem or pathway that their identifiers have in BiGG, VMH, KEGG or MetaCyc, so a group may be only a fragment of its pathway.

- ATP(4-) [cytosol] + H2O [cytosol] + L-methionine (R)-S-oxide [periplasm] -> ADP(3-) [cytosol] + hydron [cytosol] + L-methionine (R)-S-oxide [cytosol] + phosphate [cytosol]. L-methionine R-oxide transport via ABC system (periplasm), no gene assigned.
- ATP(4-) [cytosol] + H2O [cytosol] + methanesulfonate [periplasm] -> ADP(3-) [cytosol] + hydron [cytosol] + methanesulfonate [cytosol] + phosphate [cytosol]. methanesulfonate transport via ABC system (periplasm), encoded by FHLAOEJC_03302 and FHLAOEJC_03296 and FHLAOEJC_03301.
- ATP(4-) [cytosol] + H2O [cytosol] + maltose [periplasm] -> ADP(3-) [cytosol] + hydron [cytosol] + maltose [cytosol] + phosphate [cytosol]. maltose transport via ABC system (periplasm) (EC 3.6.3.19), encoded by FHLAOEJC_04606 and FHLAOEJC_04608 and FHLAOEJC_04605 and FHLAOEJC_04607.
- alpha-D-mannose 6-phosphate(2-) [periplasm] + 2 phosphate [cytosol] -> alpha-D-mannose 6-phosphate(2-) [cytosol] + 2 phosphate [periplasm]. Mannose-6-phosphate transport via phosphate antiport (periplasm), encoded by FHLAOEJC_00041.
- 2-(alpha-D-mannosyl)-D-glycerate [periplasm] + phosphonatoenolpyruvate [cytosol] -> 2-O-(6-phospho-alpha-D-mannosyl)-D-glycerate [cytosol] + pyruvate [cytosol]. 2-O-alpha-mannosyl-D-glycerate transport via PEP:Pyr PTS (periplasm), encoded by FHLAOEJC_01475 and FHLAOEJC_03662 and FHLAOEJC_01474.
- ATP(4-) [cytosol] + cobinamide [periplasm] + H2O [cytosol] -> ADP(3-) [cytosol] + cobinamide [cytosol] + hydron [cytosol] + phosphate [cytosol]. Cobinamide transport via ABC system (uptake, periplasm) (EC 3.6.3.33), encoded by FHLAOEJC_02549 and FHLAOEJC_04183 and FHLAOEJC_02547.
- D-mannitol [periplasm] + phosphonatoenolpyruvate [cytosol] -> D-mannitol 1-phosphate(2-) [cytosol] + pyruvate [cytosol]. mannitol transport via PEP:Pyr PTS (periplasm), encoded by (FHLAOEJC_01475 and FHLAOEJC_00231 and FHLAOEJC_01474) or (FHLAOEJC_01475 and FHLAOEJC_01192 and FHLAOEJC_01194 and FHLAOEJC_01193 and FHLAOEJC_01474).
- NMN(-) [periplasm] -> NMN(-) [cytosol]. NMN permease (periplasm), encoded by FHLAOEJC_03643.
- sodium(1+) [periplasm] + (R)-pantothenate [periplasm] -> sodium(1+) [cytosol] + (R)-pantothenate [cytosol]. Pantothenate sodium symporter (periplasm), encoded by FHLAOEJC_00584.
- ATP(4-) [cytosol] + H2O [cytosol] + L-proline [periplasm] -> ADP(3-) [cytosol] + hydron [cytosol] + phosphate [cytosol] + L-proline [cytosol]. L-proline transport via ABC system (periplasm), encoded by FHLAOEJC_01219 and FHLAOEJC_01218 and FHLAOEJC_01217.
- ATP(4-) [cytosol] + H2O [cytosol] + 1,4-butanediammonium [periplasm] -> ADP(3-) [cytosol] + hydron [cytosol] + phosphate [cytosol] + 1,4-butanediammonium [cytosol]. putrescine transport via ABC system (periplasm) (EC 3.6.3.31), encoded by (FHLAOEJC_03455 and FHLAOEJC_03454 and FHLAOEJC_03452 and FHLAOEJC_03453) or (FHLAOEJC_02999 and FHLAOEJC_02998 and FHLAOEJC_03000 and FHLAOEJC_03001).
- cobamamide [periplasm] + ATP(4-) [cytosol] + H2O [cytosol] -> cobamamide [cytosol] + ADP(3-) [cytosol] + hydron [cytosol] + phosphate [cytosol]. Adenosylcobalamin transport via ABC system (periplasm), encoded by FHLAOEJC_02547 and FHLAOEJC_04183 and FHLAOEJC_02549.
- ATP(4-) [cytosol] + (R)-carnitine [periplasm] + H2O [cytosol] -> ADP(3-) [cytosol] + (R)-carnitine [cytosol] + hydron [cytosol] + phosphate [cytosol]. L-carnitine transport via ABC system (periplasm), encoded by FHLAOEJC_01217 and FHLAOEJC_01219 and FHLAOEJC_01218.
- ATP(4-) [cytosol] + (E)-4-(trimethylammonio)but-2-enoate [periplasm] + H2O [cytosol] -> ADP(3-) [cytosol] + (E)-4-(trimethylammonio)but-2-enoate [cytosol] + hydron [cytosol] + phosphate [cytosol]. crotonobetaine transport via ABC system (periplasm), encoded by FHLAOEJC_01218 and FHLAOEJC_01219 and FHLAOEJC_01217.
- ATP(4-) [cytosol] + H2O [cytosol] + D-ribofuranose [periplasm] -> ADP(3-) [cytosol] + hydron [cytosol] + phosphate [cytosol] + D-ribofuranose [cytosol]. D-ribose transport via ABC system (periplasm) (EC 3.6.3.17), encoded by (FHLAOEJC_04519 and FHLAOEJC_04517 and FHLAOEJC_04518 and FHLAOEJC_04520) or (FHLAOEJC_00081 and FHLAOEJC_00082 and FHLAOEJC_00079 and FHLAOEJC_00076).
- sn-glycerol 3-phosphate(2-) [periplasm] + phosphate [cytosol] -> sn-glycerol 3-phosphate(2-) [cytosol] + phosphate [periplasm]. Glycerol-3-phosphate : phosphate antiporter (periplasm), encoded by FHLAOEJC_01637.
- glycolate [periplasm] + sodium(1+) [periplasm] -> glycolate [cytosol] + sodium(1+) [cytosol]. glycolate transport via sodium symport (periplasm), encoded by FHLAOEJC_04654.
- glycerol [cytosol] <-> glycerol [periplasm]. glycerol transport via channel (periplasm), encoded by FHLAOEJC_04805.
- H2O [periplasm] <-> H2O [cytosol]. H2O transport via diffusion (periplasm), encoded by FHLAOEJC_03431.
- ATP(4-) [cytosol] + L-glutamine [periplasm] + H2O [cytosol] -> ADP(3-) [cytosol] + L-glutamine [cytosol] + hydron [cytosol] + phosphate [cytosol]. L-glutamine transport via ABC system (periplasm) (EC 3.6.3.21), encoded by FHLAOEJC_03503 and FHLAOEJC_03505 and FHLAOEJC_03504.
- ATP(4-) [cytosol] + L-glutamate(1-) [periplasm] + H2O [cytosol] -> ADP(3-) [cytosol] + L-glutamate(1-) [cytosol] + hydron [cytosol] + phosphate [cytosol]. L-glutamate transport via ABC system (periplasm) (EC 3.6.3.21), encoded by FHLAOEJC_03737 and FHLAOEJC_03735 and FHLAOEJC_03736 and FHLAOEJC_03738.
- ATP(4-) [cytosol] + H2O [cytosol] + L-histidine zwitterion [periplasm] -> ADP(3-) [cytosol] + hydron [cytosol] + L-histidine zwitterion [cytosol] + phosphate [cytosol]. L-histidine transport via ABC system (periplasm) (EC 3.6.3.21), encoded by FHLAOEJC_01574 and FHLAOEJC_01575 and FHLAOEJC_01573 and FHLAOEJC_01572.
- L-glutamate(1-) [periplasm] + sodium(1+) [periplasm] -> L-glutamate(1-) [cytosol] + sodium(1+) [cytosol]. Na+/glutamate symport (periplasm), encoded by FHLAOEJC_04906.
- D-glyceraldehyde [periplasm] <-> D-glyceraldehyde [cytosol]. Glyceraldehyde facilitated diffusion (periplasm), encoded by FHLAOEJC_04805.
- D-glucopyranose [periplasm] + phosphonatoenolpyruvate [cytosol] -> D-glucopyranose 6-phosphate(2-) [cytosol] + pyruvate [cytosol]. D-glucose transport via PEP:Pyr PTS (periplasm), encoded by (FHLAOEJC_02402 and FHLAOEJC_01475 and FHLAOEJC_01473 and FHLAOEJC_01474) or (FHLAOEJC_03022 and FHLAOEJC_01474 and FHLAOEJC_01475 and FHLAOEJC_01473) or (FHLAOEJC_02671 and FHLAOEJC_01475 and FHLAOEJC_02670 and FHLAOEJC_02669 and FHLAOEJC_01474).
- carbamimidic acid [periplasm] <-> carbamimidic acid [cytosol]. Urea transport via facilitate diffusion (periplasm), encoded by FHLAOEJC_04805.
- ATP(4-) [cytosol] + sn-glycerol 3-phosphate(2-) [periplasm] + H2O [cytosol] -> ADP(3-) [cytosol] + sn-glycerol 3-phosphate(2-) [cytosol] + hydron [cytosol] + phosphate [cytosol]. sn-Glycerol 3-phosphate transport via ABC system (periplasm) (EC 3.6.3.20), encoded by FHLAOEJC_00404 and FHLAOEJC_00405 and FHLAOEJC_00403 and FHLAOEJC_00406.
- ATP(4-) [cytosol] + alpha-D-galactose [periplasm] + H2O [cytosol] -> ADP(3-) [cytosol] + alpha-D-galactose [cytosol] + hydron [cytosol] + phosphate [cytosol]. D-galactose transport via ABC system (periplasm) (EC 3.6.3.17), encoded by (FHLAOEJC_01736 and FHLAOEJC_01735 and FHLAOEJC_01734) or (FHLAOEJC_04517 and FHLAOEJC_04519 and FHLAOEJC_04518 and FHLAOEJC_04520).
- arsenite(3-) [cytosol] + ATP(4-) [cytosol] + H2O [cytosol] -> ADP(3-) [cytosol] + arsenite(3-) [periplasm] + hydron [cytosol] + phosphate [cytosol]. arsenite efflux via ATP hydrolysis (periplasm) (EC 3.6.3.16), encoded by FHLAOEJC_00338.
- cellobiose [extracellular space] + phosphonatoenolpyruvate [cytosol] -> 6-phosphonato-beta-D-glucosyl-(1->4)-D-glucose(2-) [cytosol] + pyruvate [cytosol]. cellobiose transport via PEP:Pyr PTS, encoded by FHLAOEJC_01474 and FHLAOEJC_02583 and FHLAOEJC_02581 and FHLAOEJC_02580 and FHLAOEJC_01475.
- D-mannopyranose [periplasm] + phosphonatoenolpyruvate [cytosol] -> alpha-D-mannose 6-phosphate(2-) [cytosol] + pyruvate [cytosol]. D-mannose transport via PEP:Pyr PTS (periplasm), encoded by FHLAOEJC_02671 and FHLAOEJC_02670 and FHLAOEJC_02669 and FHLAOEJC_01474 and FHLAOEJC_01475.
- maltose [periplasm] + phosphonatoenolpyruvate [cytosol] -> alpha-maltose 6'-phosphate(2-) [cytosol] + pyruvate [cytosol]. maltose transport via PEP:Pyr PTS (periplasm), encoded by FHLAOEJC_02402 and FHLAOEJC_01473 and FHLAOEJC_01475 and FHLAOEJC_01474.
- ATP(4-) [cytosol] + D-cysteine zwitterion [periplasm] + H2O [cytosol] -> ADP(3-) [cytosol] + D-cysteine zwitterion [cytosol] + hydron [cytosol] + phosphate [cytosol]. D-cysteine uptake via ABC system (periplasm), no gene assigned.
- ATP(4-) [cytosol] + D-glucopyranose [periplasm] + H2O [cytosol] -> ADP(3-) [cytosol] + D-glucopyranose [cytosol] + hydron [cytosol] + phosphate [cytosol]. D-glucose transport via ABC system (periplasm) (EC 3.6.3.17), encoded by FHLAOEJC_01735 and FHLAOEJC_01736 and FHLAOEJC_01734.
- O-acetyl-L-serine [cytosol] -> O-acetyl-L-serine [periplasm]. O-Acetyl-L-serine export via facilitated transport, encoded by FHLAOEJC_01291 or FHLAOEJC_02495.
- ATP(4-) [cytosol] + sn-glycero-3-phosphoglycerol(1-) [periplasm] + H2O [cytosol] -> ADP(3-) [cytosol] + sn-glycero-3-phosphoglycerol(1-) [cytosol] + hydron [cytosol] + phosphate [cytosol]. sn-glycerol-3-phosphoglycerol transport via ABC system (periplasm), encoded by FHLAOEJC_00406 and FHLAOEJC_00405 and FHLAOEJC_00403 and FHLAOEJC_00404.
- ATP(4-) [cytosol] + 1-(sn-glycero-3-O-phosphonato)-1D-myo-inositol [periplasm] + H2O [cytosol] -> ADP(3-) [cytosol] + 1-(sn-glycero-3-O-phosphonato)-1D-myo-inositol [cytosol] + hydron [cytosol] + phosphate [cytosol]. sn-glycerol-3-phosphoethanolamine transport via ABC system (periplasm), encoded by FHLAOEJC_00406 and FHLAOEJC_00405 and FHLAOEJC_00403 and FHLAOEJC_00404.
- ATP(4-) [cytosol] + sn-glycero-3-phosphoserine(1-) [periplasm] + H2O [cytosol] -> ADP(3-) [cytosol] + sn-glycero-3-phosphoserine(1-) [cytosol] + hydron [cytosol] + phosphate [cytosol]. sn-glycerol-3-phosphoserine transport via ABC system (periplasm), encoded by FHLAOEJC_00406 and FHLAOEJC_00405 and FHLAOEJC_00403 and FHLAOEJC_00404.
- ATP(4-) [cytosol] + H2O [cytosol] + 1,2-dihexadecanoyl-sn-glycerol-3-phosphate(2-) [cytosol] -> ADP(3-) [cytosol] + hydron [cytosol] + 1,2-dihexadecanoyl-sn-glycerol-3-phosphate(2-) [periplasm] + phosphate [cytosol]. phosphatidate transport via ABC system (n-C16:0, periplasm), encoded by FHLAOEJC_03322.
- D-alanyl-D-alanine zwitterion [periplasm] + ATP(4-) [cytosol] + H2O [cytosol] -> ADP(3-) [cytosol] + D-alanyl-D-alanine zwitterion [cytosol] + hydron [cytosol] + phosphate [cytosol]. D-alanyl-D-alanine (DalaDala) transport via ABC system (periplasm), encoded by FHLAOEJC_00291 and FHLAOEJC_00293 and FHLAOEJC_00292 and FHLAOEJC_00295 and FHLAOEJC_00294.
- ATP(4-) [cytosol] + glycerophosphatidylethanolamine [periplasm] + H2O [cytosol] -> ADP(3-) [cytosol] + glycerophosphatidylethanolamine [cytosol] + hydron [cytosol] + phosphate [cytosol]. sn-glycerol-3-phosphoethanolamine transport via ABC system (periplasm), encoded by FHLAOEJC_00406 and FHLAOEJC_00405 and FHLAOEJC_00403 and FHLAOEJC_00404.
- ATP(4-) [cytosol] + choline alfoscerate [periplasm] + H2O [cytosol] -> ADP(3-) [cytosol] + choline alfoscerate [cytosol] + hydron [cytosol] + phosphate [cytosol]. sn-glycerol-3-phosphocholine transport via ABC system (periplasm), encoded by FHLAOEJC_00406 and FHLAOEJC_00405 and FHLAOEJC_00403 and FHLAOEJC_00404.
- 1,2-di-(7Z-tetradecenoyl)-sn-glycerol [periplasm] -> 1,2-di-(7Z-tetradecenoyl)-sn-glycerol [cytosol]. 1,2 diacylglycerol transport via flipping (periplasm to cytoplasm, n-C14:1), no gene assigned.
- ATP(4-) [cytosol] + H2O [cytosol] + L-prolinylglycine zwitterion [periplasm] -> ADP(3-) [cytosol] + hydron [cytosol] + phosphate [cytosol] + L-prolinylglycine zwitterion [cytosol]. L-Prolinylglycine (Pro-Gly) transport via ABC system (periplasm), encoded by FHLAOEJC_00291 and FHLAOEJC_00293 and FHLAOEJC_00295 and FHLAOEJC_00294 and FHLAOEJC_00292.
- beta-D-fructofuranose [periplasm] + phosphonatoenolpyruvate [cytosol] -> beta-D-fructofuranose 6-phosphate(2-) [cytosol] + pyruvate [cytosol]. Fructose transport via PEP:Pyr PTS (f6p generating) (periplasm), encoded by FHLAOEJC_02670 and FHLAOEJC_02669 and FHLAOEJC_01474 and FHLAOEJC_02671 and FHLAOEJC_01475.
- D-glucopyranose 6-phosphate(2-) [periplasm] + 2 phosphate [cytosol] -> D-glucopyranose 6-phosphate(2-) [cytosol] + 2 phosphate [periplasm]. Glucose-6-phosphate transport via phosphate antiport (periplasm), encoded by FHLAOEJC_00041.
- (S)-propane-1,2-diol [periplasm] <-> (S)-propane-1,2-diol [cytosol]. (S)-Propane-1,2-diol facilitated transport (periplasm), no gene assigned.
- 2-ammonio-2-deoxy-D-glucopyranose [periplasm] + phosphonatoenolpyruvate [cytosol] -> alpha-D-glucosamine 6-phosphate(1-) [cytosol] + pyruvate [cytosol]. D-glucosamine transport via PEP:Pyr PTS (periplasm), encoded by FHLAOEJC_01475 and FHLAOEJC_01474 and FHLAOEJC_02671 and FHLAOEJC_02669 and FHLAOEJC_02670.
- (R)-propane-1,2-diol [periplasm] <-> (R)-propane-1,2-diol [cytosol]. (R)-Propane-1,2-diol facilitated transport (periplasm), no gene assigned.
- ATP(4-) [cytosol] + H2O [cytosol] + (KDO)2-lipid IVA(6-) [cytosol] -> ADP(3-) [cytosol] + hydron [cytosol] + (KDO)2-lipid IVA(6-) [periplasm] + phosphate [cytosol]. KDO(2)-lipid IV A transport via ABC system (periplasm), encoded by FHLAOEJC_03322.
- beta-D-fructofuranose 6-phosphate(2-) [periplasm] + 2 phosphate [cytosol] -> beta-D-fructofuranose 6-phosphate(2-) [cytosol] + 2 phosphate [periplasm]. Fructose-6-phosphate transport via phosphate antiport (periplasm), encoded by FHLAOEJC_00041.
- propanal [cytosol] <-> propanal [periplasm]. propanal transport via channel (periplasm), no gene assigned.
- alpha-D-glucosamine 6-phosphate(1-) [periplasm] + 2 phosphate [cytosol] -> alpha-D-glucosamine 6-phosphate(1-) [cytosol] + 2 phosphate [periplasm]. D-Glucosamine 6-phosphate transport via phosphate antiport (periplasm), encoded by FHLAOEJC_00041.
- ATP(4-) [cytosol] + H2O [cytosol] + 1,2-dihexadecanoyl-sn-glycero-3-phosphoethanolamine zwitterion [cytosol] -> ADP(3-) [cytosol] + hydron [cytosol] + 1,2-dihexadecanoyl-sn-glycero-3-phosphoethanolamine zwitterion [periplasm] + phosphate [cytosol]. phosphatidylethanolamine transport via ABC system (n-C16:0, periplasm), encoded by FHLAOEJC_03322.
- 1,2 ditetradecanoylglycerol [periplasm] -> 1,2 ditetradecanoylglycerol [cytosol]. 1,2 diacylglycerol transport via flipping (periplasm to cytoplasm, n-C14:0), no gene assigned.
- 1,2-dipalmitoyl-sn-glycerol [periplasm] -> 1,2-dipalmitoyl-sn-glycerol [cytosol]. 1,2 diacylglycerol transport via flipping (periplasm to cytoplasm, n-C16:0), no gene assigned.
- 1,2-dioctadecanoyl-sn-glycerol [periplasm] -> 1,2-dioctadecanoyl-sn-glycerol [cytosol]. 1,2 diacylglycerol transport via flipping (periplasm to cytoplasm, n-C18:0), no gene assigned.
- ATP(4-) [cytosol] + H2O [cytosol] + 1,2-dimyrsitoylphosphatidate(2-) [cytosol] -> ADP(3-) [cytosol] + hydron [cytosol] + 1,2-dimyrsitoylphosphatidate(2-) [periplasm] + phosphate [cytosol]. phosphatidate transport via ABC system (n-C14:0, periplasm), encoded by FHLAOEJC_03322.
- 1,2-dilauroyl-sn-glycerol [periplasm] -> 1,2-dilauroyl-sn-glycerol [cytosol]. 1,2 diacylglycerol transport via flipping (periplasm to cytoplasm, n-C12:0), no gene assigned.
- PE(0:0/14:0) [periplasm] -> PE(0:0/14:0) [cytosol]. 2-Acyl-sn-glycero-3-phosphoethanolamine (n-C14:0) transporter via facilitated diffusion (periplasm), encoded by FHLAOEJC_01063.
- 2-hexadecanoyl-sn-glycero-3-phosphoethanolamine zwitterion [periplasm] -> 2-hexadecanoyl-sn-glycero-3-phosphoethanolamine zwitterion [cytosol]. 2-Acyl-sn-glycero-3-phosphoethanolamine (n-C16:0) transporter via facilitated diffusion (periplasm), encoded by FHLAOEJC_01063.
- 2-octadecanoyl-sn-glycero-3-phosphoethanolamine [periplasm] -> 2-octadecanoyl-sn-glycero-3-phosphoethanolamine [cytosol]. 2-Acyl-sn-glycero-3-phosphoethanolamine (n-C18:0) transporter via facilitated diffusion (periplasm), encoded by FHLAOEJC_01063.
- ATP(4-) [cytosol] + H2O [cytosol] + 1,2-distearoylphosphatidylethanolamine zwitterion [cytosol] -> ADP(3-) [cytosol] + hydron [cytosol] + 1,2-distearoylphosphatidylethanolamine zwitterion [periplasm] + phosphate [cytosol]. phosphatidylethanolamine transport via ABC system (n-C18:0, periplasm), encoded by FHLAOEJC_03322.
- ATP(4-) [cytosol] + L-cysteinylglycine zwitterion [periplasm] + H2O [cytosol] -> ADP(3-) [cytosol] + L-cysteinylglycine zwitterion [cytosol] + hydron [cytosol] + phosphate [cytosol]. L-Cysteinylglycine (Cys-Gly) transport via ABC system (periplasm), encoded by FHLAOEJC_00291 and FHLAOEJC_00293 and FHLAOEJC_00292 and FHLAOEJC_00295 and FHLAOEJC_00294.
- 1,2-di-palmitoleoyl-2-sn-glycerol [periplasm] -> 1,2-di-palmitoleoyl-2-sn-glycerol [cytosol]. 1,2 diacylglycerol transport via flipping (periplasm to cytoplasm, n-C16:1), no gene assigned.
- 1,2-di-[(11Z)-octadecenoyl]glycerol [periplasm] -> 1,2-di-[(11Z)-octadecenoyl]glycerol [cytosol]. 1,2 diacylglycerol transport via flipping (periplasm to cytoplasm, n-C18:1), no gene assigned.
- D-xylonate [periplasm] <-> D-xylonate [cytosol]. D-xylonate reversible tranposrt (periplasm), no gene assigned.
- 2-deoxy-D-glucopyranose [periplasm] + phosphonatoenolpyruvate [cytosol] -> 2-deoxy-D-glucopyranose 6-phosphate(2-) [cytosol] + pyruvate [cytosol]. 2-Deoxy-D-glucose transport via PEP:Pyr PTS (periplasm), encoded by FHLAOEJC_01475 and FHLAOEJC_02669 and FHLAOEJC_02671 and FHLAOEJC_01474 and FHLAOEJC_02670.
- hydroquinone O-beta-D-glucopyranoside [periplasm] + phosphonatoenolpyruvate [cytosol] -> arbutin 6-phosphate(2-) [cytosol] + pyruvate [cytosol]. arbutin transport via PEP:Pyr PTS (periplasm), encoded by FHLAOEJC_04952 and FHLAOEJC_01474 and FHLAOEJC_01475.
- pyridoxal [periplasm] -> pyridoxal [cytosol]. pyridoxal import, no gene assigned.
- pyridoxine [periplasm] -> pyridoxine [cytosol]. pyridoxine import, no gene assigned.
- pyridoxaminium(1+) [periplasm] -> pyridoxaminium(1+) [cytosol]. pyridoxamine import, no gene assigned.
- N,N'-diacetylchitobiose [periplasm] + phosphonatoenolpyruvate [cytosol] -> diacetylchitobiose-6'-phosphate(2-) [cytosol] + pyruvate [cytosol]. chitobiose transport via PEP:Pyr PTS (periplasm), encoded by FHLAOEJC_02583 and FHLAOEJC_02581 and FHLAOEJC_02580 and FHLAOEJC_01475 and FHLAOEJC_01474.
- fluoride [cytosol] -> fluoride [periplasm]. F- efflux transport, encoded by FHLAOEJC_03766.
- 3-sulfopropanediol(1-) [cytosol] -> 3-sulfopropanediol(1-) [periplasm]. 2,3-dihydroxypropane 1-sulfonate transporter, encoded by FHLAOEJC_04867.
- 6-sulfo-alpha-D-quinovose(1-) [periplasm] -> 6-sulfo-alpha-D-quinovose(1-) [cytosol]. sulfoquinovose transporter, encoded by FHLAOEJC_04868.
- (-)-quinic acid [periplasm] <-> (-)-quinic acid [cytosol]. Quinate transport (periplasm), no gene assigned.
- ATP(4-) [cytosol] + glycerol 2-phosphate(2-) [periplasm] + H2O [cytosol] -> ADP(3-) [cytosol] + glycerol 2-phosphate(2-) [cytosol] + hydron [cytosol] + phosphate [cytosol]. sn-Glycerol 2-phosphate transport via ABC system (periplasm), encoded by FHLAOEJC_00406 and FHLAOEJC_00403 and FHLAOEJC_00405 and FHLAOEJC_00404.
- L-cystine [cytosol] -> L-cystine [periplasm]. cystine efflux transport, encoded by FHLAOEJC_04789.
- pseudouridine [periplasm] -> pseudouridine [cytosol]. pseudouridine transport via permease, encoded by FHLAOEJC_01718.
- methane [cytosol] -> methane [periplasm]. Methane Transport(periplasm), no gene assigned.
- copper(1+) [cytosol] -> copper(1+) [periplasm]. copper transport out via permease (no H+), encoded by FHLAOEJC_03905 or FHLAOEJC_02188 or FHLAOEJC_03826 or FHLAOEJC_04459 or FHLAOEJC_00989 or FHLAOEJC_03506.
- CO2 [periplasm] <-> CO2 [cytosol]. CO2 transporter via diffusion (periplasm), spontaneous (no gene).
- acetaldehyde [periplasm] <-> acetaldehyde [cytosol]. acetaldehyde reversible transport (periplasm), spontaneous (no gene).
- formaldehyde [periplasm] <-> formaldehyde [cytosol]. formaldehyde transport via diffusion (periplasm), spontaneous (no gene).
- hydrogen sulfide [cytosol] -> hydrogen sulfide [periplasm]. h2s transport (periplasm), spontaneous (no gene).
- dihydrogen [periplasm] <-> dihydrogen [cytosol]. hydrogen transport diffusion (periplasm), spontaneous (no gene).
- methanol [periplasm] <-> methanol [cytosol]. Methanol reversible transport via diffusion (periplasm), spontaneous (no gene).
- ethanol [periplasm] <-> ethanol [cytosol]. ethanol reversible transport via diffusion (periplasm), spontaneous (no gene).
- dimethyl sulfoxide [periplasm] <-> dimethyl sulfoxide [cytosol]. Dimethyl sulfoxide transport via diffusion (periplasm), spontaneous (no gene).
- aldehydo-D-allose [periplasm] + ATP(4-) [cytosol] + H2O [cytosol] -> ADP(3-) [cytosol] + aldehydo-D-allose [cytosol] + hydron [cytosol] + phosphate [cytosol]. D-allose transport via ABC system (periplasm), encoded by GAP.
- sodium(1+) [periplasm] + L-proline [periplasm] -> sodium(1+) [cytosol] + L-proline [cytosol]. Na+/Proline-L symporter (periplasm), encoded by GAP.
- galactitol [periplasm] + phosphonatoenolpyruvate [cytosol] -> galactitol 1-phosphate(2-) [cytosol] + pyruvate [cytosol]. Galactitol transport via PEP:Pyr PTS (periplasm), encoded by GAP.
- sodium(1+) [periplasm] + propionate [periplasm] -> sodium(1+) [cytosol] + propionate [cytosol]. Na+/Propionate symporter (periplasm), encoded by GAP.
- 2,3-diketogulonate [periplasm] + sodium(1+) [periplasm] -> 2,3-diketogulonate [cytosol] + sodium(1+) [cytosol]. Na+/ 2,3-Dioxo-L-gulonate symport (periplasm), encoded by GAP.
- ATP(4-) [cytosol] + H2O [cytosol] + methylphosphonate(1-) [periplasm] -> ADP(3-) [cytosol] + hydron [cytosol] + methylphosphonate(1-) [cytosol] + phosphate [cytosol]. methylpshophonic acid abc transporter, encoded by GAP.
- ATP(4-) [cytosol] + H2O [cytosol] + L-valine zwitterion [periplasm] -> ADP(3-) [cytosol] + hydron [cytosol] + phosphate [cytosol] + L-valine zwitterion [cytosol]. L-valine transport via ABC system (periplasm), encoded by FHLAOEJC_00399 and FHLAOEJC_00400 and FHLAOEJC_00396 and FHLAOEJC_00401 and FHLAOEJC_00402.
- hydron [periplasm] + L-valine zwitterion [cytosol] -> hydron [cytosol] + L-valine zwitterion [periplasm]. L-valine transport out via proton antiport (periplasm), encoded by (FHLAOEJC_01214 and FHLAOEJC_01215) or FHLAOEJC_04483.
- hydron [periplasm] + L-valine zwitterion [periplasm] -> hydron [cytosol] + L-valine zwitterion [cytosol]. L-valine reversible transport via proton symport (periplasm), encoded by FHLAOEJC_03981.
- L-alanine [periplasm] + ATP(4-) [cytosol] + H2O [cytosol] -> ADP(3-) [cytosol] + L-alanine [cytosol] + hydron [cytosol] + phosphate [cytosol]. L-alanine transport via ABC system (periplasm), encoded by FHLAOEJC_00402 and FHLAOEJC_00400 and FHLAOEJC_00401 and FHLAOEJC_00396 and FHLAOEJC_00399.
- L-alanine [cytosol] -> L-alanine [periplasm]. L-alanine export via facilited diffusion, encoded by FHLAOEJC_01226.
- L-alanine [periplasm] + sodium(1+) [periplasm] -> L-alanine [cytosol] + sodium(1+) [cytosol]. L-alanine transport in via sodium symport (periplasm), encoded by FHLAOEJC_04325.
- L-alanine [periplasm] + hydron [periplasm] -> L-alanine [cytosol] + hydron [cytosol]. L-alanine transport in via proton symport (periplasm), encoded by FHLAOEJC_04500.
- ATP(4-) [cytosol] + choline [periplasm] + H2O [cytosol] -> ADP(3-) [cytosol] + choline [cytosol] + hydron [cytosol] + phosphate [cytosol]. choline transport via ABC system (periplasm), encoded by FHLAOEJC_01757 and FHLAOEJC_01758 and FHLAOEJC_01755 and FHLAOEJC_01756.
- choline [cytosol] + hydron [periplasm] -> choline [periplasm] + hydron [cytosol]. choline transport via proton antiport (periplasm), encoded by FHLAOEJC_02021.
- choline [periplasm] + hydron [periplasm] -> choline [cytosol] + hydron [cytosol]. choline transport via proton symport (periplasm), encoded by GAP.
- ATP(4-) [cytosol] + L-cysteine zwitterion [periplasm] + H2O [cytosol] -> ADP(3-) [cytosol] + L-cysteine zwitterion [cytosol] + hydron [cytosol] + phosphate [cytosol]. L-cysteine uptake via ABC system (periplasm) (EC 3.6.3.21), encoded by FHLAOEJC_02043 and FHLAOEJC_02041 and FHLAOEJC_02044.
- ATP(4-) [cytosol] + L-cysteine zwitterion [cytosol] + H2O [cytosol] -> ADP(3-) [cytosol] + L-cysteine zwitterion [periplasm] + hydron [cytosol] + phosphate [cytosol]. L-cysteine export via ABC system (cytoplasm to periplasm) (EC 3.6.3.21), encoded by FHLAOEJC_03417 and FHLAOEJC_03418.
- L-cysteine zwitterion [cytosol] -> L-cysteine zwitterion [periplasm]. L-cysteine export via facilitated transport, encoded by FHLAOEJC_01291 or FHLAOEJC_02495.
- ATP(4-) [cytosol] + H2O [cytosol] + L-leucine zwitterion [periplasm] -> ADP(3-) [cytosol] + hydron [cytosol] + L-leucine zwitterion [cytosol] + phosphate [cytosol]. L-leucine transport via ABC system (periplasm), encoded by (FHLAOEJC_00401 and FHLAOEJC_00396 and FHLAOEJC_00399 and FHLAOEJC_00402 and FHLAOEJC_00400) or (FHLAOEJC_00398 and FHLAOEJC_00400 and FHLAOEJC_00401 and FHLAOEJC_00399 and FHLAOEJC_00402).
- hydron [periplasm] + L-leucine zwitterion [cytosol] -> hydron [cytosol] + L-leucine zwitterion [periplasm]. L-leucine transport out via proton antiport (periplasm), encoded by FHLAOEJC_04483.
- hydron [periplasm] + L-leucine zwitterion [periplasm] -> hydron [cytosol] + L-leucine zwitterion [cytosol]. L-leucine reversible transport via proton symport (periplasm), encoded by FHLAOEJC_03981.
- ATP(4-) [cytosol] + H2O [cytosol] + L-methionine [periplasm] -> ADP(3-) [cytosol] + hydron [cytosol] + L-methionine [cytosol] + phosphate [cytosol]. L-methionine transport via ABC system (periplasm), encoded by FHLAOEJC_04143 and FHLAOEJC_04144 and FHLAOEJC_04142.
- hydron [periplasm] + L-methionine [cytosol] -> hydron [cytosol] + L-methionine [periplasm]. L-methionine tranport out via proton antiport (periplasm), encoded by FHLAOEJC_04483.
- sodium(1+) [periplasm] + L-serine [periplasm] -> sodium(1+) [cytosol] + L-serine [cytosol]. L-serine via sodium symport (periplasm), encoded by FHLAOEJC_00758.
- L-serine [cytosol] -> L-serine [periplasm]. L-serine export via facilitated transport, encoded by FHLAOEJC_02495.
- hydron [periplasm] + L-serine [periplasm] -> hydron [cytosol] + L-serine [cytosol]. L-serine reversible transport via proton symport (periplasm), encoded by FHLAOEJC_01102 or FHLAOEJC_00731.
- ATP(4-) [cytosol] + H2O [cytosol] + L-isoleucine zwitterion [periplasm] -> ADP(3-) [cytosol] + hydron [cytosol] + L-isoleucine zwitterion [cytosol] + phosphate [cytosol]. L-isoleucine transport via ABC system (periplasm), encoded by FHLAOEJC_00400 and FHLAOEJC_00401 and FHLAOEJC_00396 and FHLAOEJC_00399 and FHLAOEJC_00402.
- hydron [periplasm] + L-isoleucine zwitterion [cytosol] -> hydron [cytosol] + L-isoleucine zwitterion [periplasm]. L-isoleucine transport out via proton antiport (periplasm), encoded by FHLAOEJC_04483.
- hydron [periplasm] + L-isoleucine zwitterion [periplasm] -> hydron [cytosol] + L-isoleucine zwitterion [cytosol]. L-isoleucine reversible transport via proton symport (periplasm), encoded by FHLAOEJC_03981.
- ATP(4-) [cytosol] + H2O [cytosol] + spermidine(3+) [periplasm] -> ADP(3-) [cytosol] + hydron [cytosol] + phosphate [cytosol] + spermidine(3+) [cytosol]. spermidine transport via ABC system (periplasm) (EC 3.6.3.31), encoded by FHLAOEJC_03001 and FHLAOEJC_02999 and FHLAOEJC_03000 and FHLAOEJC_02998.
- hydron [periplasm] + spermidine(3+) [cytosol] -> hydron [cytosol] + spermidine(3+) [periplasm]. spermidine transport out via proton antiport (periplasm), encoded by FHLAOEJC_02427 and FHLAOEJC_02428.
- ATP(4-) [cytosol] + glutathionate(1-) [periplasm] + H2O [cytosol] -> ADP(3-) [cytosol] + glutathionate(1-) [cytosol] + hydron [cytosol] + phosphate [cytosol]. Reduced glutathione via ABC system (periplasm), encoded by FHLAOEJC_03483 and FHLAOEJC_03484 and FHLAOEJC_03485 and FHLAOEJC_03482.
- ATP(4-) [cytosol] + glutathionate(1-) [cytosol] + H2O [cytosol] -> ADP(3-) [cytosol] + glutathionate(1-) [periplasm] + hydron [cytosol] + phosphate [cytosol]. glutathione export via ABC system (cytoplasm to periplasm), encoded by FHLAOEJC_03418 and FHLAOEJC_03417.
- beta-alanine [periplasm] + hydron [periplasm] -> beta-alanine [cytosol] + hydron [cytosol]. beta-alanine transport in via proton symport (periplasm), encoded by FHLAOEJC_04500.
- D-alanine [periplasm] + hydron [periplasm] -> D-alanine [cytosol] + hydron [cytosol]. D-alanine transport in via proton symport (periplasm), encoded by FHLAOEJC_04500.
- L-galactonate [periplasm] + hydron [periplasm] -> L-galactonate [cytosol] + hydron [cytosol]. L-galactonate transport via proton symport (periplasm), encoded by FHLAOEJC_04384.
- hydron [periplasm] + thymine [cytosol] -> hydron [cytosol] + thymine [periplasm]. thymine transport out via proton antiport (periplasm), no gene assigned.
- ethanolaminium(1+) [periplasm] + hydron [periplasm] -> ethanolaminium(1+) [cytosol] + hydron [cytosol]. ethanolamine transport in via proton symport, no gene assigned.
- L-alanyl-L-glutamate(1-) [periplasm] + hydron [periplasm] -> L-alanyl-L-glutamate(1-) [cytosol] + hydron [cytosol]. L-alanyl-L-glutamate transport in via proton symport (periplasm), encoded by FHLAOEJC_02389 or FHLAOEJC_00347 or FHLAOEJC_03686.
- L-alanyl-D-glutamate(1-) [periplasm] + hydron [periplasm] -> L-alanyl-D-glutamate(1-) [cytosol] + hydron [cytosol]. L-alanyl-D-glutamate transport in via proton symport (periplasm), encoded by FHLAOEJC_03686 or FHLAOEJC_02389 or FHLAOEJC_00347.
- biotinate [periplasm] + hydron [periplasm] -> biotinate [cytosol] + hydron [cytosol]. Biotin transport via proton symport (periplasm), no gene assigned.
- 3 hydron [periplasm] + D-tartrate(2-) [periplasm] -> 3 hydron [cytosol] + D-tartrate(2-) [cytosol]. D-tartrate transport via proton symport (3 H) (periplasm), encoded by FHLAOEJC_04685.
- (2R,4S)-2-methyltetrahydrofuran-2,3,3,4-tetrol [cytosol] -> (2R,4S)-2-methyltetrahydrofuran-2,3,3,4-tetrol [periplasm]. quorum signal AI-2 exporter, encoded by FHLAOEJC_02426.
- ATP(4-) [cytosol] + H2O [cytosol] + (2R,4S)-2-methyltetrahydrofuran-2,3,3,4-tetrol [periplasm] -> ADP(3-) [cytosol] + hydron [cytosol] + (2R,4S)-2-methyltetrahydrofuran-2,3,3,4-tetrol [cytosol] + phosphate [cytosol]. autoinducer-2 ABC transporter, encoded by FHLAOEJC_02469 and FHLAOEJC_02473 and FHLAOEJC_02471 and FHLAOEJC_02472.
- 4-hydroxybenzoate [cytosol] + hydron [periplasm] -> 4-hydroxybenzoate [periplasm] + hydron [cytosol]. 4-hydroxybenzoate transport out via antiporter, encoded by FHLAOEJC_00601 and FHLAOEJC_00600.
- hydron [periplasm] + 3H-indole [periplasm] -> hydron [cytosol] + 3H-indole [cytosol]. Indole transport via proton symport, irreversible (periplasm), encoded by FHLAOEJC_00681.
- hydron [periplasm] + 7H-purine-2,6,8-triol [periplasm] -> hydron [cytosol] + 7H-purine-2,6,8-triol [cytosol]. uric acid transporter, encoded by FHLAOEJC_01025.
- hydron [periplasm] + uridine [periplasm] -> hydron [cytosol] + uridine [cytosol]. uridine transport in via proton symport (periplasm), encoded by GAP.
- hydron [periplasm] + L-xylulose [periplasm] -> hydron [cytosol] + L-xylulose [cytosol]. L-xylulose transport in via proton symport (periplasm), encoded by GAP.
- cytosine [periplasm] + hydron [periplasm] -> cytosine [cytosol] + hydron [cytosol]. cytosine transport in via proton symport (periplasm), encoded by GAP.
- cyanate [periplasm] + hydron [periplasm] -> cyanate [cytosol] + hydron [cytosol]. Cyanate transport via proton symport (periplasm), encoded by GAP.
- hydron [periplasm] + S-methyl-L-methionine [periplasm] -> hydron [cytosol] + S-methyl-L-methionine [cytosol]. S-methylmethionine permease (periplasm), encoded by GAP.
- Cholate c [cytosol] + hydron [periplasm] -> Cholate c [periplasm] + hydron [cytosol]. cholate transport via proton antiport, encoded by GAP.